Exchange and demand reactions in an organism or community that the file does not name
Subsystem of bin40.fa_assembly.RAST.mdl (vicru93/Community-scale-metabolic-modelling-in-AD), a genome-scale metabolic model of an organism or community that the file does not name. It holds 104 reactions.

Boundary reactions, extracellular space, both ways: Adenosine; ala-L-glu-L; Mg; K+; gly-asp-L; Inosine; CO2; D-Lactate; Hg2+; Zn2+; Citrate; ocdca; gly-pro-L; Deoxyadenosine; L-Proline; L-Tryptophan; H2S; Ni2+; Riboflavin; Uracil; TRHL; H+; Pb; Sulfate; Cys-Gly; Enterobactin; D-Mannose; Ethanol; Maltose; Isocitrate; Acetate; Formate; Acetaldehyde; Ala-Ala; Fe2+; Sulfite; ala-L-asp-L; gly-asn-L; CoA; Sucrose; Dulcose; Deoxyinosine; N-Acetyl-D-glucosamine; Cl-; Putrescine; Cytidine; tungstate; Gly-Met; Gly-Phe; D-Mannitol; Deoxyuridine; L-Methionine; Gly-Tyr; gly-glu-L; 5-Methylthio-D-ribose; Ca2+; (R)-1,2-Propanediol; Thymidine; D-Glucose; Ala-His; H2O; Tetrathionate; Deoxyguanosine; Uridine; met-L-ala-L; Ala-Gln; GMP; Thiamin; GLUM; Deoxycytidine; Co2+; Mn2+; Succinate; L-alanylglycine; Spermidine; Cu2+; fe3; BIOT; Gly-Gln; NH3; Phosphate; Molybdate; Fe-enterochlin; Na+; Gly-Cys; O2; H2; Ursin; Palmitate; D-Fructose; Fumarate; Cd2+; Salicin; Gly-Leu; Folate; ala-L-Thr-L; Pyruvate; Myristic acid; H2S2O3; AMP; Nitrite; Ala-Leu.

Boundary reactions, cytosol, leaves the system: glycogen(n-1); Biomass.